Butanoate metabolism in Burkholderia gladioli
Subsystem of Burkholderia.gladioli_17_model (LanCong07/maize), a genome-scale metabolic model of Burkholderia gladioli. It holds 5 reactions and 4 genes.
The model file names no subsystems; reactions are grouped by the subsystem or pathway that their identifiers have in BiGG, VMH, KEGG or MetaCyc, so a group may be only a fragment of its pathway.

1. 3-HYDROXYBUTYRATE-DEHYDROGENASE-RXN, EC 1.1.1.30
   (R)-3-Hydroxybutanoate + NAD+ <=> Acetoacetate + H+ + NADH  (cytosol)
   Genes: bin2_SPAdes_re_assembly_contigs_fa_104

2. Butanol synthase, EC 1.1.1.-
   Butanal + H+ + NADH <=> 1-Butanol + NAD+  (cytosol)
   Genes: bin2_SPAdes_re_assembly_contigs_fa_78 or bin2_SPAdes_re_assembly_contigs_fa_88

3. Butanol synthase (NADPH), EC 1.1.1.-, 1.1.1.1, 1.1.1.188, 1.1.1.2, 1.1.1.21
   Butanal + H+ + NADPH => 1-Butanol + NADP+  (cytosol)

4. HCO3 equilibration reaction, EC 4.2.1.1
   CO2 + H2O <=> H+ + Bicarbonate  (cytosol)
   Genes: none (spontaneous)

5. T2ECR
   Crotonoyl-CoA + H+ + NADPH => Butanoyl-CoA + NADP+  (cytosol)
   Genes: bin2_SPAdes_re_assembly_contigs_fa_77